One subsystem of Escherichia_coli_W3110_SEED_model (yw595/SEED), a genome-scale metabolic model of Escherichia coli str. K-12 substr. W3110: 4 reactions and 4 genes.

- ATP + beta-D-Glucose ⇌ ADP + beta-D-Glucose 6-phosphate in the cytosol. ATP:D-glucose 6-phosphotransferase (EC 2.7.1.1), encoded by peg.2324.
- ATP + Glucose-1-phosphate ⇌ PPi + ADPglucose in the cytosol. ATP:alpha-D-glucose-1-phosphate adenyltransferase (EC 2.7.7.27), encoded by peg.3697.
- UTP + Glucose-1-phosphate ⇌ PPi + UDP-glucose in the cytosol. UTP:alpha-D-glucose-1-phosphate uridylyltransferase (EC 2.7.7.9), encoded by (peg.1198) or (peg.1978).
- ATP + D-Glucose ⇌ ADP + D-glucose-6-phosphate in the cytosol. ATP:D-glucose 6-phosphotransferase (EC 2.7.1.2), encoded by peg.2324.

Subsystem: Sucrose Metabolism